Pentose phosphate pathway in Acinetobacter baumannii strain 470.774
Subsystem of iCN718 strain model 470.774, a genome-scale metabolic model of Acinetobacter baumannii strain 470.774. It holds 11 reactions and 11 genes.

1. Phosphopentomutase 2 (deoxyribose) (PPM2), EC 5.4.2.7
   2-Deoxy-D-ribose 1-phosphate <-> 2-Deoxy-D-ribose 5-phosphate  (cytosol)

2. Deoxyribose-phosphate aldolase (DRPA), EC 4.1.2.4
   2-Deoxy-D-ribose 5-phosphate -> Acetaldehyde + Glyceraldehyde 3-phosphate  (cytosol)

3. Transketolase (TKT1), EC 2.2.1.1
   Alpha-D-Ribose 5-phosphate + D-Xylulose 5-phosphate <-> Glyceraldehyde 3-phosphate + Sedoheptulose 7-phosphate  (cytosol)
   Genes: ABAYE2116 or (ABAYE2823 and ABAYE2824)

4. Transketolase (TKT2), EC 2.2.1.1
   D-Erythrose 4-phosphate + D-Xylulose 5-phosphate <-> D-Fructose 6-phosphate + Glyceraldehyde 3-phosphate  (cytosol)
   Genes: ABAYE2116 or (ABAYE2823 and ABAYE2824)

5. Transaldolase (TALA), EC 2.2.1.2
   Glyceraldehyde 3-phosphate + Sedoheptulose 7-phosphate <-> D-Erythrose 4-phosphate + D-Fructose 6-phosphate  (cytosol)
   Genes: ABAYE1510

6. Gluconokinase (GNK), EC 2.7.1.12
   ATP C10H12N5O13P3 + D-Gluconate -> 6-Phospho-D-gluconate + ADP C10H12N5O10P2 + H+  (cytosol)
   Genes: ABAYE3278

7. 6-phosphogluconate dehydratase (EDD), EC 4.2.1.12
   6-Phospho-D-gluconate -> 2-Dehydro-3-deoxy-D-gluconate 6-phosphate + H2O  (cytosol)
   Genes: ABAYE3281

8. 2-dehydro-3-deoxy-phosphogluconate aldolase (EDA), EC 4.1.2.14, 4.1.2.55
   2-Dehydro-3-deoxy-D-gluconate 6-phosphate -> Glyceraldehyde 3-phosphate + Pyruvate  (cytosol)
   Genes: ABAYE3280

9. Phosphopentomutase (PPM), EC 5.4.2, 5.4.2.2, 5.4.2.7
   Alpha-D-Ribose 1-phosphate <-> Alpha-D-Ribose 5-phosphate  (cytosol)
   Genes: ABAYE2928 or ABAYE3800

10. Ribose-5-phosphate isomerase (RPI), EC 5.3.1.6
   Alpha-D-Ribose 5-phosphate <-> D-Ribulose 5-phosphate  (cytosol)
   Genes: ABAYE1650

11. Ribulose 5-phosphate 3-epimerase (RPE), EC 5.1.3.1
   D-Ribulose 5-phosphate <-> D-Xylulose 5-phosphate  (cytosol)
   Genes: ABAYE3114